Butanoate metabolism in Enterococcus faecalis WH257
Subsystem of AGORA2 Enterococcus faecalis WH257, a genome-scale metabolic model of Enterococcus faecalis WH257, version 2.01. It holds 3 reactions and 2 genes.

reaction | equation | compartment | EC | gene rule | PMID
acetolactate decarboxylase | (S)-2-Acetolactate + H+ → (R)-Acetoin + CO2 | cytosol | 4.1.1.5 | UCU_RS08245 | -
acetoin dehydrogenase complex | (R)-Acetoin + CoA + NAD+ ⇌ Acetaldehyde + Acetyl-CoA + H+ + NADH | cytosol | 2.3.1.190 | - | -
Butyrate kinase, reversible | ATP + Butyrate ⇌ ADP + Butanoyl phosphate | cytosol | 2.7.2.7 | UCU_RS10425 | -